One subsystem of AGORA2 Pseudomonas aeruginosa CI27, a genome-scale metabolic model of Pseudomonas aeruginosa CI27, version 2.01: 14 reactions and 22 genes.
Reactions are grouped by the subsystem they have in other AGORA2 strains.

- Muconolactone <-> 5-Oxo-4,5-dihydrofuran-2-acetate in the cytoplasm. 2-Oxo-2,5-dihydrofuran-5-acetate delta3-delat2-isomerase (EC 5.3.3.4), encoded by PACI27_RS13480.
- 5-Oxo-4,5-dihydrofuran-2-acetate + H2O -> 3-Oxoadipate + H+ in the cytoplasm. 3-oxoadipate enol-lactone hydrolase (EC 3.1.1.24), encoded by PACI27_RS00970 or PACI27_RS02605.
- Protocatechuate + O2 -> 3-Carboxy-cis,cis-muconate + 2 H+ in the cytoplasm. protocatechuate 3,4-dioxygenase (EC 1.13.11.3), encoded by PACI27_RS00605 or PACI27_RS00600.
- 2-Carboxy-2,5-dihydro-5-oxofuran-2-acetate <-> 3-Carboxy-cis,cis-muconate + H+ in the cytoplasm. 2-Carboxy-2,5-dihydro-5-oxofuran-2-acetate lyase (decyclizing) (EC 5.5.1.2), encoded by PACI27_RS07700 or PACI27_RS00965 or WP_003137105.1.
- benzoate + H+ + NADH + O2 -> cis-1,2-dihydroxycyclohexa-3,5-diene-1-carboxylate + NAD+ in the cytoplasm. benzoate 1,2-dioxygenase (EC 1.14.12.10), encoded by PACI27_RS13435 or PACI27_RS13455 or PACI27_RS13460 or PACI27_RS13430.
- cis-1,2-dihydroxycyclohexa-3,5-diene-1-carboxylate + NAD+ -> Catechol + CO2 + H+ + NADH in the cytoplasm. 1,2-dihydrodihydroxybenzoate dehydrogenase (EC 1.3.1.25), encoded by PACI27_RS13445.
- Catechol + O2 -> cis,cis-Muconate + H+ in the cytoplasm. catechol 1,2-dioxygenase (EC 1.13.11.1), encoded by PACI27_RS13485 or WP_003139114.1 or WP_003139114.1 or PACI27_RS13485.
- cis,cis-Muconate + H+ <-> mucolactone in the cytoplasm. muconate cycloisomerase (EC 5.5.1.1), encoded by WP_003139111.1 or PACI27_RS13475.
- benzoate + H+ + NADPH + O2 -> cis-1,2-dihydroxycyclohexa-3,5-diene-1-carboxylate + NADP+ in the cytoplasm. Benzoate 1,2-dioxygenase, NADP (EC 1.14.12.10), encoded by PACI27_RS13455 or PACI27_RS13435 or PACI27_RS13430 or PACI27_RS13460.
- 4-Carboxy-2-hydroxymuconate semialdehyde + H2O <-> 4-Carboxy-2-oxo-4-pentenoate + Formate + H+ in the cytoplasm. 4-Carboxy-2-hydroxymuconate semialdehyde Hydrolase, encoded by PACI27_RS11085.
- 2-Carboxy-2,5-dihydro-5-oxofuran-2-acetate + H+ -> 5-Oxo-4,5-dihydrofuran-2-acetate + CO2 in the cytoplasm. 4-carboxymuconolactone decarboxylase (EC 4.1.1.44), encoded by PACI27_RS25170 or WP_003137108.1 or PACI27_RS00975 or WP_003137410.1.
- 3-Chlorocatechol + O2 <-> 2-Chloro-cis,cis-muconate + 2 H+ in the cytoplasm. catechol:oxygen 1,2-oxidoreductase, encoded by WP_003139114.1 or PACI27_RS13485.
- O2 + 3,4,6-Trichlorocatechol <-> 2 H+ + 2,3,5-Trichloro-cis,cis-muconate in the cytoplasm. catechol:oxygen 1,2-oxidoreductase, encoded by WP_003139114.1 or PACI27_RS13485.
- 4-Chlorocatechol + O2 <-> 3-Chloro-cis,cis-muconate + 2 H+ in the cytoplasm. catechol 1,2-dioxygenase, encoded by WP_003139114.1 or PACI27_RS13485.

Subsystem: Benzoate degradation